GCF_964251825.1 (pascalaldo/bigg_models_data): Methionine Metabolism
Organism: an organism or community that the file does not name
19 reactions and 24 genes.
The model file names no subsystems; reactions are grouped by the subsystem or pathway that their identifiers have in BiGG, VMH, KEGG or MetaCyc, so a group may be only a fragment of its pathway.

- Acetyl-CoA + L-Homoserine → O Acetyl L homoserine + Coenzyme A in the cytosol. Homoserine O trans acetylase (EC 2.3.1.31), encoded by CLOINNGCF_964251825_09860 or CLOINNGCF_964251825_10280.
- O Acetyl L homoserine + Methanethiol → Acetate + H+ + L-Methionine in the cytosol. O acetylhomoserine  thiol  lyase (EC 2.5.1.49), encoded by CLOINNGCF_964251825_10275 and CLOINNGCF_964251825_19250.
- ATP + H2O + L-Methionine → S-Adenosyl-L-methionine + Phosphate + Diphosphate in the cytosol. Methionine adenosyltransferase (EC 2.5.1.6), encoded by CLOINNGCF_964251825_02010 or CLOINNGCF_964251825_13280 or CLOINNGCF_964251825_15095.
- S-Adenosyl-L-methionine + L-Homocysteine → S-Adenosyl-L-homocysteine + H+ + L-Methionine in the cytosol. Homocysteine S-methyltransferase (EC 2.1.1.10), encoded by CLOINNGCF_964251825_14450 or CLOINNGCF_964251825_18785.
- S-Adenosyl-L-homocysteine + H2O → Adenine + S-Ribosyl-L-homocysteine in the cytosol. S-adenosylhomocysteine nucleosidase (EC 3.2.2.9), encoded by CLOINNGCF_964251825_01130 or CLOINNGCF_964251825_04515.
- S-Ribosyl-L-homocysteine → 4,5-dihydroxy-2,3-pentanedione + L-Homocysteine in the cytosol. S-ribosylhomocysteine cleavage enzyme (EC 4.4.1.21), encoded by CLOINNGCF_964251825_07770.
- 4,5-dihydroxy-2,3-pentanedione → (2R,4S)-2-methyl-2,4-dihydroxydihydrofuran-3-one in the cytosol. 4,5-dihydroxy-2,3-pentanedione cyclization (spontaneous), spontaneous (no gene).
- H2O + (2R,4S)-2-methyl-2,4-dihydroxydihydrofuran-3-one → (2R,4S)-2-methyl-2,3,3,4-tetrahydroxytetrahydrofuran in the cytosol. (2R,4S)-2-methyl-2,3,3,4-tetrahydroxytetrahydrofuran synthesis (spontaneous), spontaneous (no gene).
- S-Adenosyl-L-homocysteine + H2O ⇌ Adenosine + L-Homocysteine in the cytosol. Adenosylhomocysteinase (EC 3.3.1.1), encoded by CLOINNGCF_964251825_04515.
- 5-Methyltetrahydrofolate + L-Homocysteine → H+ + L-Methionine + 5,6,7,8-Tetrahydrofolate in the cytosol. Methionine synthase (EC 2.1.1.13), encoded by CLOINNGCF_964251825_04285 or CLOINNGCF_964251825_14450 or CLOINNGCF_964251825_14455.
- Hydrogen peroxide + L-Methionine → H2O + L-Methionine Sulfoxide in the cytosol. Methionine oxidation (spontaneous), spontaneous (no gene).
- L-Methionine Sulfoxide + Reduced thioredoxin → H2O + L-Methionine + Oxidized thioredoxin in the cytosol. L-methionine-S-oxide reductase (EC 1.8.4.13, 1.8.4.14), encoded by CLOINNGCF_964251825_04040 or CLOINNGCF_964251825_07280 or CLOINNGCF_964251825_12240 or CLOINNGCF_964251825_15180 or (CLOINNGCF_964251825_04040 and CLOINNGCF_964251825_07280) or (CLOINNGCF_964251825_04040 and CLOINNGCF_964251825_08265) or (CLOINNGCF_964251825_04040 and CLOINNGCF_964251825_12240) or (CLOINNGCF_964251825_07280 and CLOINNGCF_964251825_15180) or (CLOINNGCF_964251825_08265 and CLOINNGCF_964251825_15180).
- Hydrogen peroxide + L-Methionine → H2O + L-methionine-R-sulfoxide in the cytosol. Methionine oxidation 2 (spontaneous), spontaneous (no gene).
- L-methionine-R-sulfoxide + Reduced thioredoxin → H2O + L-Methionine + Oxidized thioredoxin in the cytosol. L-methionine-R-sulfoxide reductase (EC 1.8.4.14), encoded by CLOINNGCF_964251825_04040 or CLOINNGCF_964251825_07280 or CLOINNGCF_964251825_12240 or CLOINNGCF_964251825_15180 or (CLOINNGCF_964251825_04040 and CLOINNGCF_964251825_07280) or (CLOINNGCF_964251825_04040 and CLOINNGCF_964251825_08265) or (CLOINNGCF_964251825_07280 and CLOINNGCF_964251825_15180) or (CLOINNGCF_964251825_08265 and CLOINNGCF_964251825_15180).
- Hydrogen sulfide + O-Succinyl-L-homoserine ⇌ H+ + L-Homocysteine + Succinate in the cytosol. O-succinylhomoserine lyase (H2S) (EC 2.5.1.-, 2.5.1.48), encoded by CLOINNGCF_964251825_09860.
- O Acetyl L homoserine + Hydrogen sulfide → Acetate + H+ + L-Homocysteine in the cytosol. O acetylhomoserine  thiol  lyase (EC 2.5.1.49), encoded by CLOINNGCF_964251825_09860 or CLOINNGCF_964251825_10275.
- L-Homoserine + Succinyl-CoA → Coenzyme A + O-Succinyl-L-homoserine in the cytosol. Homoserine O-succinyltransferase (EC 2.3.1.46), encoded by CLOINNGCF_964251825_10280.
- L-Cysteine + O-Succinyl-L-homoserine → L-Cystathionine + H+ + Succinate in the cytosol. O-succinylhomoserine lyase (L-cysteine) (EC 2.5.1.48), encoded by CLOINNGCF_964251825_09860 or CLOINNGCF_964251825_10275.
- L-Cystathionine + H2O → L-Homocysteine + Ammonium + Pyruvate in the cytosol. Cystathionine b-lyase (EC 4.4.1.8), encoded by CLOINNGCF_964251825_01595 or CLOINNGCF_964251825_01965 or CLOINNGCF_964251825_04080 or CLOINNGCF_964251825_17010 or CLOINNGCF_964251825_18730.